v4.1.2 (Halion1/dFBA-Y.lipo): Terpenoid backbone biosynthesis
Organism: Yarrowia lipolytica
36 reactions and 15 genes.

- 2 acetyl-CoA → acetoacetyl-CoA + CoA in the cytoplasm. acetyl-CoA C-acetyltransferase (EC 2.3.1.9), encoded by YALI0B08536g or YALI0E11099g.
- acetoacetyl-CoA + acetyl-CoA + H2O → 3-hydroxy-3-methylglutaryl-CoA + CoA + H+ in the cytoplasm. hydroxymethylglutaryl CoA synthase (EC 2.3.3.10), encoded by YALI0F30481g. KEGG R01978. Reaction included due to orthology and bidirectional BLAST with S. cerevisiae gene, added by getModelFromHomology
- 3-hydroxy-3-methylglutaryl-CoA + 2 H+ + 2 NADPH → (R)-mevalonate + CoA + 2 NADP(+) in the cytoplasm. hydroxymethylglutaryl CoA reductase (EC 1.1.1.34), encoded by YALI0E04807g. KEGG R02082. Reaction included due to orthology and bidirectional BLAST with S. cerevisiae gene, added by getModelFromHomology
- (R)-mevalonate + ATP → (R)-5-phosphomevalonic acid + ADP + H+ in the cytoplasm. mevalonate kinase (atp) (EC 2.7.1.36), encoded by YALI0B16038g. KEGG R02245. Reaction included due to orthology with S. cerevisiae gene, added by getModelFromHomology
- (R)-5-phosphomevalonic acid + ATP → (R)-5-diphosphomevalonic acid + ADP in the cytoplasm. phosphomevalonate kinase (EC 2.7.4.2), encoded by YALI0E06193g. KEGG R03245. Reaction included due to orthology and bidirectional BLAST with S. cerevisiae gene, added by getModelFromHomology
- (R)-5-diphosphomevalonic acid + ATP → ADP + CO2 + isopentenyl diphosphate + phosphate in the cytoplasm. mevalonate pyrophoshate decarboxylase (EC 4.1.1.33), encoded by YALI0F05632g. KEGG R01121. Reaction included due to orthology and bidirectional BLAST with S. cerevisiae gene, added by getModelFromHomology
- isopentenyl diphosphate + prenyl diphosphate → diphosphate + geranyl diphosphate in the cytoplasm. dimethylallyltranstransferase (EC 2.5.1.1, 2.5.1.10), encoded by YALI0E05753g. KEGG R01658. Reaction included due to orthology and bidirectional BLAST with S. cerevisiae gene, added by getModelFromHomology
- geranyl diphosphate + isopentenyl diphosphate → farnesyl diphosphate + diphosphate in the cytoplasm. geranyltranstransferase (EC 2.5.1.1, 2.5.1.10), encoded by YALI0E05753g. KEGG R02003. Reaction included due to orthology and bidirectional BLAST with S. cerevisiae gene, added by getModelFromHomology
- farnesyl diphosphate + isopentenyl diphosphate → geranylgeranyl diphosphate + diphosphate in the cytoplasm. farnesyltranstransferase (EC 2.5.1.-, 2.5.1.1, 2.5.1.10, 2.5.1.29), encoded by YALI0D17050g. PMID 7665600. KEGG R02061. Reaction included due to orthology and bidirectional BLAST with S. cerevisiae gene, added by getModelFromHomology
- isopentenyl diphosphate ⇌ prenyl diphosphate in the cytoplasm. isopentenyl-diphosphate D-isomerase (EC 5.3.3.2), encoded by YALI0F04015g. KEGG R01123. Reaction included due to orthology and bidirectional BLAST with S. cerevisiae gene, added by getModelFromHomology
- (R)-mevalonate + CTP → (R)-5-phosphomevalonic acid + CDP + H+ in the cytoplasm. mevalonate kinase (ctp) (EC 2.7.1.36), encoded by YALI0B16038g. Reaction included due to orthology with S. cerevisiae gene, added by getModelFromHomology
- (R)-mevalonate + GTP → (R)-5-phosphomevalonic acid + GDP + H+ in the cytoplasm. mevalonate kinase (gtp) (EC 2.7.1.36), encoded by YALI0B16038g. Reaction included due to orthology with S. cerevisiae gene, added by getModelFromHomology
- (R)-mevalonate + UTP → (R)-5-phosphomevalonic acid + H+ + UDP in the cytoplasm. mevalonate kinase (UTP) (EC 2.7.1.36), encoded by YALI0B16038g. Reaction included due to orthology with S. cerevisiae gene, added by getModelFromHomology
- 2 acetyl-CoA → acetoacetyl-CoA + CoA in the mitochondrion. acetyl-CoA C-acetyltransferase (EC 2.3.1.9), encoded by YALI0B08536g or YALI0E11099g.
- acetoacetyl-CoA + acetyl-CoA + H2O → 3-hydroxy-3-methylglutaryl-CoA + CoA + H+ in the mitochondrion. hydroxymethylglutaryl CoA synthase (EC 2.3.3.10), encoded by YALI0F30481g. KEGG R01978. Reaction included due to orthology and bidirectional BLAST with S. cerevisiae gene, added by getModelFromHomology
- 4-hydroxybenzoate + nonaprenyl diphosphate ⇌ diphosphate + 2 H+ + nonaprenyl 4-hydroxybenzoate in the cytoplasm. CAAX farnesyltransferase (EC 2.5.1.58), encoded by YALI0D14762g and YALI0B16126g. PMID 1763050. KEGG R07273. Reaction included due to orthology with S. cerevisiae gene, added by getModelFromHomology
- farnesyl diphosphate + isopentenyl diphosphate → diphosphate + geranylgeranyl diphosphate in the lipid particle. cis-prenyltransferase step 01 (EC 2.5.1.87), encoded by YALI0C18799g or YALI0D17556g. PMID 12702274. KEGG R02061. Reaction included due to orthology and bidirectional BLAST with S. cerevisiae gene, added by getModelFromHomology
- geranylgeranyl diphosphate + isopentenyl diphosphate → diphosphate + pentaprenyl diphosphate in the lipid particle. cis-prenyltransferase step 02 (EC 2.5.1.87), encoded by YALI0C18799g or YALI0D17556g. PMID 12702274. KEGG R07475. Reaction included due to orthology and bidirectional BLAST with S. cerevisiae gene, added by getModelFromHomology
- isopentenyl diphosphate + pentaprenyl diphosphate → diphosphate + hexaprenyl diphosphate in the lipid particle. cis-prenyltransferase step 03 (EC 2.5.1.87), encoded by YALI0C18799g or YALI0D17556g. PMID 12702274. KEGG R05613. Reaction included due to orthology and bidirectional BLAST with S. cerevisiae gene, added by getModelFromHomology
- hexaprenyl diphosphate + isopentenyl diphosphate → diphosphate + heptaprenyl diphosphate in the lipid particle. cis-prenyltransferase step 04 (EC 2.5.1.87), encoded by YALI0C18799g or YALI0D17556g. PMID 12702274. KEGG R05612. Reaction included due to orthology and bidirectional BLAST with S. cerevisiae gene, added by getModelFromHomology
- heptaprenyl diphosphate + isopentenyl diphosphate → diphosphate + octaprenyl diphosphate in the lipid particle. cis-prenyltransferase step 05 (EC 2.5.1.87), encoded by YALI0C18799g or YALI0D17556g. PMID 12702274. KEGG R05611. Reaction included due to orthology and bidirectional BLAST with S. cerevisiae gene, added by getModelFromHomology
- isopentenyl diphosphate + octaprenyl diphosphate → diphosphate + nonaprenyl diphosphate in the lipid particle. cis-prenyltransferase step 06 (EC 2.5.1.87), encoded by YALI0C18799g or YALI0D17556g. PMID 12702274. KEGG R07267. Reaction included due to orthology and bidirectional BLAST with S. cerevisiae gene, added by getModelFromHomology
- isopentenyl diphosphate + nonaprenyl diphosphate → decaprenyl diphosphate + diphosphate in the lipid particle. cis-prenyltransferase step 07 (EC 2.5.1.87), encoded by YALI0C18799g or YALI0D17556g. PMID 12702274. KEGG R08747. Reaction included due to orthology and bidirectional BLAST with S. cerevisiae gene, added by getModelFromHomology
- decaprenyl diphosphate + isopentenyl diphosphate → diphosphate + undecaprenyl diphosphate in the lipid particle. cis-prenyltransferase step 08 (EC 2.5.1.87), encoded by YALI0C18799g or YALI0D17556g. PMID 12702274. Reaction included due to orthology and bidirectional BLAST with S. cerevisiae gene, added by getModelFromHomology
- isopentenyl diphosphate + undecaprenyl diphosphate → diphosphate + dodecaprenyl diphosphate in the lipid particle. cis-prenyltransferase step 09 (EC 2.5.1.87), encoded by YALI0C18799g or YALI0D17556g. PMID 12702274. Reaction included due to orthology and bidirectional BLAST with S. cerevisiae gene, added by getModelFromHomology
- dodecaprenyl diphosphate + isopentenyl diphosphate → diphosphate + tridecaprenyl diphosphate in the lipid particle. cis-prenyltransferase step 10 (EC 2.5.1.87), encoded by YALI0C18799g or YALI0D17556g. PMID 12702274. Reaction included due to orthology and bidirectional BLAST with S. cerevisiae gene, added by getModelFromHomology
- isopentenyl diphosphate + tridecaprenyl diphosphate → diphosphate + tetradecaprenyl diphosphate in the lipid particle. cis-prenyltransferase step 11 (EC 2.5.1.87), encoded by YALI0C18799g or YALI0D17556g. PMID 12702274. Reaction included due to orthology and bidirectional BLAST with S. cerevisiae gene, added by getModelFromHomology
- isopentenyl diphosphate + tetradecaprenyl diphosphate → diphosphate + pentadecaprenyl diphosphate in the lipid particle. cis-prenyltransferase step 12 (EC 2.5.1.87), encoded by YALI0C18799g or YALI0D17556g. PMID 12702274. Reaction included due to orthology and bidirectional BLAST with S. cerevisiae gene, added by getModelFromHomology
- isopentenyl diphosphate + pentadecaprenyl diphosphate → diphosphate + hexadecaprenyl diphosphate in the lipid particle. cis-prenyltransferase step 13 (EC 2.5.1.87), encoded by YALI0C18799g or YALI0D17556g. PMID 12702274. Reaction included due to orthology and bidirectional BLAST with S. cerevisiae gene, added by getModelFromHomology
- hexadecaprenyl diphosphate + isopentenyl diphosphate ⇌ diphosphate + heptadecaprenyl diphosphate in the lipid particle. cis-prenyltransferase step 14 (EC 2.5.1.87), encoded by YALI0C18799g or YALI0D17556g. PMID 12702274. Reaction included due to orthology and bidirectional BLAST with S. cerevisiae gene, added by getModelFromHomology
- heptadecaprenyl diphosphate + isopentenyl diphosphate ⇌ diphosphate + octadecaprenyl diphosphate in the lipid particle. cis-prenyltransferase step 15 (EC 2.5.1.87), encoded by YALI0C18799g or YALI0D17556g. PMID 12702274. Reaction included due to orthology and bidirectional BLAST with S. cerevisiae gene, added by getModelFromHomology
- isopentenyl diphosphate + octadecaprenyl diphosphate → diphosphate + nonadecaprenyl diphosphate in the lipid particle. cis-prenyltransferase step 16 (EC 2.5.1.87), encoded by YALI0C18799g or YALI0D17556g. PMID 12702274. Reaction included due to orthology and bidirectional BLAST with S. cerevisiae gene, added by getModelFromHomology
- isopentenyl diphosphate + nonadecaprenyl diphosphate → diphosphate + icosaprenyl diphosphate in the lipid particle. cis-prenyltransferase step 17 (EC 2.5.1.87), encoded by YALI0C18799g or YALI0D17556g. PMID 12702274. Reaction included due to orthology and bidirectional BLAST with S. cerevisiae gene, added by getModelFromHomology
- icosaprenyl diphosphate + isopentenyl diphosphate → diphosphate + henicosaprenyl diphosphate in the lipid particle. cis-prenyltransferase step 18 (EC 2.5.1.87), encoded by YALI0C18799g or YALI0D17556g. PMID 12702274. Reaction included due to orthology and bidirectional BLAST with S. cerevisiae gene, added by getModelFromHomology
- henicosaprenyl diphosphate + isopentenyl diphosphate → diphosphate + docosaprenyl diphosphate in the lipid particle. cis-prenyltransferase step 19 (EC 2.5.1.87), encoded by YALI0C18799g or YALI0D17556g. PMID 12702274. Reaction included due to orthology and bidirectional BLAST with S. cerevisiae gene, added by getModelFromHomology
- isopentenyl diphosphate + pentaprenyl diphosphate → diphosphate + hexaprenyl diphosphate in the mitochondrion. trans-pentaprenyltranstransferase (EC 2.5.1.-), encoded by YALI0C18755g. PMID 2198286. KEGG R05613. Reaction included due to orthology and bidirectional BLAST with S. cerevisiae gene, added by getModelFromHomology

Genes: YALI0B08536g, YALI0E11099g, YALI0D14762g, YALI0B16126g, YALI0C18799g, YALI0D17556g, YALI0E05753g, YALI0D17050g, YALI0E04807g, YALI0F30481g, YALI0F04015g, YALI0B16038g, YALI0F05632g, YALI0E06193g, YALI0C18755g